Streptomycin biosynthesis in Limosilactobacillus fermentum 3872
Subsystem of Lactobacillus fermentum 3872 (Tjmoutinho/Lactobacillus), a genome-scale metabolic model of Limosilactobacillus fermentum 3872. It holds 5 reactions and 7 genes.
The model file names no subsystems; reactions are grouped by the subsystem or pathway that their identifiers have in BiGG, VMH, KEGG or MetaCyc, so a group may be only a fragment of its pathway.

- Glucose-1-phosphate + TTP <-> PPi + dTDPglucose in the cytosol. dTTP:alpha-D-glucose-1-phosphate thymidylyltransferase (EC 2.7.7.24), encoded by 1381124_._3_._peg_._986.
- dTDPglucose -> H2O + dTDP-4-oxo-6-deoxy-D-glucose in the cytosol. dTDPglucose 4,6-hydro-lyase (EC 4.2.1.46), encoded by 1381124_._3_._peg_._1055 or 1381124_._3_._peg_._1332.
- H2O + Inositol 3-phosphate -> Phosphate + L-Inositol in the cytosol. 1D-myo-Inositol 3-phosphate phosphohydrolase (EC 3.1.3.25), encoded by 1381124_._3_._peg_._336.
- ATP + Streptomycin <-> ADP + Streptomycin 6-phosphate in the cytosol. ATP:streptomycin 6-phosphotransferase (EC 2.7.1.72), encoded by 1381124_._3_._peg_._1780 or 1381124_._3_._peg_._25.
- ATP + D-Glucose <-> ADP + H+ + D-glucose-6-phosphate in the cytosol. ATP:D-glucose 6-phosphotransferase (EC 2.7.1.1, 2.7.1.2), encoded by 1381124_._3_._peg_._235.